Cardiolipin Biosynthesis CL(18:1(11Z)/18:1(9Z)/18:2(9Z,12Z)/22:5(4Z,7Z,10Z,13Z,16Z)) (SMP0078827, PW079843)

Organism: Bos taurus
Category: Metabolic

Description
Cardiolipin (CL) is an important component of the inner mitochondrial membrane where it constitutes about 20% of the total lipid composition. It is essential for the optimal function of numerous enzymes that are involved in mitochondrial energy metabolism. (Wikipedia) Cardiolipin biosynthesis occurs mainly in the mitochondria, but there also exists an alternative synthesis route for CDP-diacylglycerol that takes place in the endoplasmic reticulum. This second route may supplement this pathway. All membrane-localized enzymes are coloured dark green in the image. First, dihydroxyacetone phosphate (or glycerone phosphate) from glycolysis is used by the cytosolic enzyme glycerol-3-phosphate dehydrogenase [NAD(+)] to synthesize sn-glycerol 3-phosphate. Second, the mitochondrial outer membrane enzyme glycerol-3-phosphate acyltransferase esterifies an acyl-group to the sn-1 position of sn-glycerol 3-phosphate to form 1-acyl-sn-glycerol 3-phosphate (lysophosphatidic acid or LPA). Third, the enzyme 1-acyl-sn-glycerol-3-phosphate acyltransferase converts LPA into phosphatidic acid (PA or 1,2-diacyl-sn-glycerol 3-phosphate) by esterifying an acyl-group to the sn-2 position of the glycerol backbone. PA is then transferred to the inner mitochondrial membrane to continue cardiolipin synthesis. Fourth, magnesium-dependent phosphatidate cytidylyltransferase catalyzes the conversion of PA into CDP-diacylglycerol. Fifth, CDP-diacylglycerol--glycerol-3-phosphate 3-phosphatidyltransferase synthesizes phosphatidylglycerophosphate (PGP). Sixth, phosphatidylglycerophosphatase and protein-tyrosine phosphatase dephosphorylates PGP to form phosphatidylglycerol (PG). Last, cardiolipin synthase catalyzes the synthesis of cardiolipin by transferring a phosphatidyl group from a second CDP-diacylglycerol to PG. It requires a divalent metal cation cofactor.

Reactions and transport
1. NADH + Dihydroxyacetone phosphate + Hydrogen Ion => NAD + Glycerol 3-phosphate; catalysed by Glycerol-3-phosphate dehydrogenase [NAD(+)], cytoplasmic (GPD1)
2. Glycerol 3-phosphate + cis-Vaccenoyl-CoA => Coenzyme A + LPA(18:1(11Z)/0:0); catalysed by Dihydroxyacetone phosphate acyltransferase (GNPAT)
3. Oleoyl-CoA + LPA(18:1(11Z)/0:0) => Coenzyme A + PA(18:1(11Z)/18:1(9Z)); catalysed by 1-acyl-sn-glycerol-3-phosphate acyltransferase delta (AGPAT4)
4. Transport: PA(18:1(11Z)/18:1(9Z)) [Mitochondrial Outer Membrane] => PA(18:1(11Z)/18:1(9Z)) [Mitochondrial Inner Membrane]
5. Cytidine triphosphate + PA(18:1(11Z)/18:1(9Z)) => CDP-DG(18:1(11Z)/18:1(9Z)) + Pyrophosphate; catalysed by Phosphatidate cytidylyltransferase 2 (CDS2); EC 2.7.7.41
6. CDP-DG(18:1(11Z)/18:1(9Z)) + Glycerol 3-phosphate => Cytidine monophosphate + PGP(18:1(11Z)/18:1(9Z)); catalysed by CDP-diacylglycerol--glycerol-3-phosphate 3-phosphatidyltransferase, mitochondrial (PGS1); EC 2.7.8.5
7. PGP(18:1(11Z)/18:1(9Z)) + Water => PG(18:1(11Z)/18:1(9Z)) + Phosphate; catalysed by Protein tyrosine phosphatase, mitochondrial 1 (PTPMT1)
8. CDP-DG(18:2(9Z,12Z)/22:5(4Z,7Z,10Z,13Z,16Z)) + PG(18:1(11Z)/18:1(9Z)) => Cytidine monophosphate + CL(18:1(11Z)/18:1(9Z)/18:2(9Z,12Z)/22:5(4Z,7Z,10Z,13Z,16Z)); catalysed by CRLS1 protein (CRLS1)

Linked pathways
Glycolysis via Dihydroxyacetone phosphate

Proteins
Glycerol-3-phosphate dehydrogenase [NAD(+)], cytoplasmic (GPD1, Q5EA88); Phosphatidate cytidylyltransferase 2 (CDS2, A0JNC1); Dihydroxyacetone phosphate acyltransferase (GNPAT, A4IF87); CDP-diacylglycerol--glycerol-3-phosphate 3-phosphatidyltransferase, mitochondrial (PGS1, Q2KJ28); CRLS1 protein (CRLS1, A5PJS7); Protein tyrosine phosphatase, mitochondrial 1 (PTPMT1, Q2NKZ7); 1-acyl-sn-glycerol-3-phosphate acyltransferase delta (AGPAT4, Q5E9R2)

Metabolites
CDP-DG(18:1(11Z)/18:1(9Z)); CDP-DG(18:2(9Z,12Z)/22:5(4Z,7Z,10Z,13Z,16Z)); CL(18:1(11Z)/18:1(9Z)/18:2(9Z,12Z)/22:5(4Z,7Z,10Z,13Z,16Z)); Coenzyme A; Cytidine monophosphate; Cytidine triphosphate; Dihydroxyacetone phosphate; Glycerol 3-phosphate; Hydrogen Ion; LPA(18:1(11Z)/0:0); NAD; NADH; Oleoyl-CoA; PA(18:1(11Z)/18:1(9Z)); PG(18:1(11Z)/18:1(9Z)); PGP(18:1(11Z)/18:1(9Z)); Phosphate; Pyrophosphate; Water; cis-Vaccenoyl-CoA